One subsystem of Gut microbiome atlas model msp_0071, a genome-scale metabolic model of Roseburia hominis (metagenomic species pangenome msp_0071): 12 reactions.
The model file names no subsystems; reactions are grouped by the subsystem or pathway that their identifiers have in BiGG, VMH, KEGG or MetaCyc, so a group may be only a fragment of its pathway.

1. 1-(5-Phospho-D-ribosyl)-ATP:pyrophosphate phosphoribosyl-transferase, EC 2.4.2.17
   ATP + PRPP => PPi + Phosphoribosyl-ATP  (cytosol)

2. Phosphoribosyl-ATP pyrophosphohydrolase, EC 3.6.1.31
   H2O + Phosphoribosyl-ATP => PPi + Phosphoribosyl-AMP  (cytosol)

3. 1-(5-phospho-D-ribosyl)-AMP 1,6-hydrolase, EC 3.5.4.19
   H2O + Phosphoribosyl-AMP <=> phosphoribosylformiminoaicar-phosphate  (cytosol)

4. N-(5'-Phospho-D-ribosylformimino)-5-amino-1-, EC 5.3.1.16
   phosphoribosylformiminoaicar-phosphate <=> phosphoribulosylformimino-AICAR-phosphate  (cytosol)

5. Imidazole-glycerol-3-phosphate synthase, EC 2.4.2.-, 4.1.3.-, 4.3.2.10
   L-Glutamine + phosphoribulosylformimino-AICAR-phosphate => L-Glutamate + H+ + D-erythro-imidazol-glycerol-phosphate + AICAR  (cytosol)

6. 5-Formiminotetrahydrofolate:L-glutamate N-formiminotransferase, EC 2.1.2.5
   L-Glutamate + 5-Formiminotetrahydrofolate <=> Tetrahydrofolate + N-Formimino-L-glutamate  (cytosol)

7. 5-Amino-2-oxopentanoate:2-oxoglutarate aminotransferase, EC 2.6.1.9
   2-Oxoglutarate + L-histidinol-phosphate <=> L-Glutamate + imidazole acetol-phosphate  (cytosol)

8. D-erythro-1-(Imidazol-4-yl)glycerol 3-phosphate hydro-lyase, EC 4.2.1.19
   D-erythro-imidazol-glycerol-phosphate => H2O + imidazole acetol-phosphate  (cytosol)

9. L-Histidine:beta-alanine ligase (AMP-forming), EC 6.3.2.11
   ATP + beta-Alanine + L-Histidine => PPi + AMP + Carnosine  (cytosol)

10. 4-imidazolone-5-propanoate amidohydrolase, EC 3.5.2.7
   H2O + 4-Imidazolone-5-propanoate => N-Formimino-L-glutamate  (cytosol)

11. L-Histidinol-phosphate phosphohydrolase, EC 3.1.3.15
   H2O + L-histidinol-phosphate => Phosphate + H+ + L-Histidinol  (cytosol)

12. N(pai)-Methyl-L-histidine:beta-alanine ligase (AMP-forming), EC 3.4.13.20, 6.3.2.11
   ATP + beta-Alanine + 1-Methylhistidine => PPi + AMP + Anserine  (cytosol)

Subsystem: Histidine metabolism